oxygenic photosynthesis in an organism or community that the file does not name
Subsystem of Prokaryote_Universal (emmamglass/reconstructor), a genome-scale metabolic model of an organism or community that the file does not name. It holds 7 reactions.
The model file names no subsystems; reactions are grouped by the subsystem or pathway that their identifiers have in BiGG, VMH, KEGG or MetaCyc, so a group may be only a fragment of its pathway.

reaction | equation | compartment | EC | gene rule | PMID
rxn17196_c: Tpnh-Ferredoxin Reductase | NADP + H+ + 2 Reduced-ferredoxins <-> NADPH + 2 Oxidized-ferredoxins | cytosol | 1.18.1.2 | - | -
rxn17197_c: Tpnh-Ferredoxin Reductase | NADP + H+ + 2 Reduced-ferredoxins <-> NADPH + 2 Oxidized-ferredoxins | cytosol | 1.18.1.2 | - | -
rxn17198_c: Tpnh-Ferredoxin Reductase | NADP + H+ + 2 Reduced-ferredoxins <-> NADPH + 2 Oxidized-ferredoxins | cytosol | 1.18.1.2 | - | -
rxn20595_c: Plastoquinol-Plastocyanin Reductase | Plastoquinol-9 + 2 Oxidized-Plastocyanins <-> 2 H+ + Plastoquinone A + 2 Plastocyanin-Reduced | cytosol | 1.10.9.1, 1.10.99.1 | - | -
rxn20596_c: Plastoquinol-Plastocyanin Reductase | Plastoquinol-9 + 2 Oxidized-Plastocyanins <-> 2 H+ + Plastoquinone A + 2 Plastocyanin-Reduced | cytosol | 1.10.9.1, 1.10.99.1 | - | -
rxn38264_c: Plastoquinol-Plastocyanin Reductase | Plastoquinol-9 + 2 Oxidized-Plastocyanins <-> 2 H+ + Plastoquinone A + 2 Plastocyanin-Reduced | cytosol | 1.10.9.1, 1.10.99.1 | - | -
rxn47815_c: Q-cycle | 2 H+ [extracellular] + Plastoquinol-9 [extracellular] + 2 Oxidized-Plastocyanins [extracellular] <-> 4 H+ [cytosol] + Plastoquinone A [cytosol] + 2 Plastocyanin-Reduced [cytosol] | several | 7.1.1.f | - | -